Exchange/demand reaction in Lactobacillus paracasei subsp. paracasei 8700:2
Subsystem of AGORA 1.03 Lactobacillus paracasei subsp. paracasei 8700:2, a genome-scale metabolic model of Lactobacillus paracasei subsp. paracasei 8700:2. It holds 138 reactions and 119 genes.

reaction | equation | compartment | EC | gene rule | PMID
DM_atp_c_: Demand for ATP, Cytosolic | ATP + H2O -> ADP + H+ + phosphate | cytosol | - | - | -
dreplication: DNA replication | -> DNA replication | cytosol | - | (537973.8.peg.1035 and 537973.8.peg.106 and 537973.8.peg.1145 and 537973.8.peg.1146 and 537973.8.peg.1151 and 537973.8.peg.1152 and 537973.8.peg.1155 and 537973.8.peg.1157 and 537973.8.peg.133 and 537973.8.peg.143 and 537973.8.peg.144 and 537973.8.peg.151 and 537973.8.peg.183 and 537973.8.peg.2260 and 537973.8.peg.2266 and 537973.8.peg.427 and 537973.8.peg.428 and 537973.8.peg.495 and 537973.8.peg.525 and 537973.8.peg.560 and 537973.8.peg.660 and 537973.8.peg.735 and 537973.8.peg.970 and 537973.8.peg.98 and 537973.8.peg.99) or (537973.8.peg.1035 and 537973.8.peg.106 and 537973.8.peg.1145 and 537973.8.peg.1146 and 537973.8.peg.1151 and 537973.8.peg.1152 and 537973.8.peg.1157 and 537973.8.peg.133 and 537973.8.peg.143 and 537973.8.peg.144 and 537973.8.peg.151 and 537973.8.peg.183 and 537973.8.peg.2260 and 537973.8.peg.2266 and 537973.8.peg.427 and 537973.8.peg.428 and 537973.8.peg.495 and 537973.8.peg.525 and 537973.8.peg.660 and 537973.8.peg.98 and 537973.8.peg.99) or (537973.8.peg.1035 and 537973.8.peg.106 and 537973.8.peg.1145 and 537973.8.peg.1146 and 537973.8.peg.1151 and 537973.8.peg.1152 and 537973.8.peg.1157 and 537973.8.peg.133 and 537973.8.peg.143 and 537973.8.peg.144 and 537973.8.peg.151 and 537973.8.peg.183 and 537973.8.peg.2260 and 537973.8.peg.2266 and 537973.8.peg.427 and 537973.8.peg.428 and 537973.8.peg.525 and 537973.8.peg.660 and 537973.8.peg.735 and 537973.8.peg.98 and 537973.8.peg.99) or (537973.8.peg.1035 and 537973.8.peg.106 and 537973.8.peg.1145 and 537973.8.peg.1146 and 537973.8.peg.1151 and 537973.8.peg.1152 and 537973.8.peg.1157 and 537973.8.peg.133 and 537973.8.peg.143 and 537973.8.peg.144 and 537973.8.peg.183 and 537973.8.peg.2260 and 537973.8.peg.2266 and 537973.8.peg.427 and 537973.8.peg.428 and 537973.8.peg.495 and 537973.8.peg.525 and 537973.8.peg.660 and 537973.8.peg.970 and 537973.8.peg.98 and 537973.8.peg.99) or (537973.8.peg.1035 and 537973.8.peg.106 and 537973.8.peg.1145 and 537973.8.peg.1146 and 537973.8.peg.1151 and 537973.8.peg.1152 and 537973.8.peg.1157 and 537973.8.peg.133 and 537973.8.peg.143 and 537973.8.peg.144 and 537973.8.peg.183 and 537973.8.peg.2260 and 537973.8.peg.2266 and 537973.8.peg.427 and 537973.8.peg.428 and 537973.8.peg.525 and 537973.8.peg.560 and 537973.8.peg.660 and 537973.8.peg.970 and 537973.8.peg.98 and 537973.8.peg.99) or (537973.8.peg.1035 and 537973.8.peg.106 and 537973.8.peg.1145 and 537973.8.peg.1146 and 537973.8.peg.1151 and 537973.8.peg.1152 and 537973.8.peg.1157 and 537973.8.peg.133 and 537973.8.peg.143 and 537973.8.peg.144 and 537973.8.peg.183 and 537973.8.peg.2260 and 537973.8.peg.2266 and 537973.8.peg.427 and 537973.8.peg.428 and 537973.8.peg.525 and 537973.8.peg.660 and 537973.8.peg.735 and 537973.8.peg.970 and 537973.8.peg.98 and 537973.8.peg.99) or (537973.8.peg.1035 and 537973.8.peg.106 and 537973.8.peg.1145 and 537973.8.peg.1146 and 537973.8.peg.1151 and 537973.8.peg.143 and 537973.8.peg.144 and 537973.8.peg.151 and 537973.8.peg.183 and 537973.8.peg.2260 and 537973.8.peg.2266 and 537973.8.peg.427 and 537973.8.peg.428 and 537973.8.peg.495 and 537973.8.peg.525 and 537973.8.peg.660 and 537973.8.peg.928 and 537973.8.peg.98 and 537973.8.peg.99) or (537973.8.peg.1035 and 537973.8.peg.106 and 537973.8.peg.1145 and 537973.8.peg.1146 and 537973.8.peg.1151 and 537973.8.peg.143 and 537973.8.peg.144 and 537973.8.peg.151 and 537973.8.peg.183 and 537973.8.peg.2260 and 537973.8.peg.2266 and 537973.8.peg.427 and 537973.8.peg.428 and 537973.8.peg.525 and 537973.8.peg.560 and 537973.8.peg.660 and 537973.8.peg.928 and 537973.8.peg.98 and 537973.8.peg.99) or (537973.8.peg.1035 and 537973.8.peg.106 and 537973.8.peg.1145 and 537973.8.peg.1146 and 537973.8.peg.1151 and 537973.8.peg.143 and 537973.8.peg.144 and 537973.8.peg.151 and 537973.8.peg.183 and 537973.8.peg.2260 and 537973.8.peg.2266 and 537973.8.peg.427 and 537973.8.peg.428 and 537973.8.peg.525 and 537973.8.peg.660 and 537973.8.peg.735 and 537973.8.peg.928 and 537973.8.peg.98 and 537973.8.peg.99) or (537973.8.peg.1035 and 537973.8.peg.106 and 537973.8.peg.1145 and 537973.8.peg.1146 and 537973.8.peg.1151 and 537973.8.peg.143 and 537973.8.peg.144 and 537973.8.peg.183 and 537973.8.peg.2260 and 537973.8.peg.2266 and 537973.8.peg.427 and 537973.8.peg.428 and 537973.8.peg.495 and 537973.8.peg.525 and 537973.8.peg.660 and 537973.8.peg.928 and 537973.8.peg.970 and 537973.8.peg.98 and 537973.8.peg.99) or (537973.8.peg.1035 and 537973.8.peg.106 and 537973.8.peg.1145 and 537973.8.peg.1146 and 537973.8.peg.1151 and 537973.8.peg.143 and 537973.8.peg.144 and 537973.8.peg.183 and 537973.8.peg.2260 and 537973.8.peg.2266 and 537973.8.peg.427 and 537973.8.peg.428 and 537973.8.peg.525 and 537973.8.peg.560 and 537973.8.peg.660 and 537973.8.peg.928 and 537973.8.peg.970 and 537973.8.peg.98 and 537973.8.peg.99) or (537973.8.peg.1035 and 537973.8.peg.106 and 537973.8.peg.1145 and 537973.8.peg.1146 and 537973.8.peg.1151 and 537973.8.peg.143 and 537973.8.peg.144 and 537973.8.peg.183 and 537973.8.peg.2260 and 537973.8.peg.2266 and 537973.8.peg.427 and 537973.8.peg.428 and 537973.8.peg.525 and 537973.8.peg.660 and 537973.8.peg.735 and 537973.8.peg.928 and 537973.8.peg.970 and 537973.8.peg.98 and 537973.8.peg.99) | -
pbiosynthesis: Protein biosynthesis | -> Protein biosynthesis | cytosol | - | 537973.8.peg.1017 and 537973.8.peg.1018 and 537973.8.peg.1023 and 537973.8.peg.1033 and 537973.8.peg.1034 and 537973.8.peg.1038 and 537973.8.peg.1044 and 537973.8.peg.1071 and 537973.8.peg.1144 and 537973.8.peg.1156 and 537973.8.peg.1158 and 537973.8.peg.1246 and 537973.8.peg.1411 and 537973.8.peg.1433 and 537973.8.peg.156 and 537973.8.peg.1711 and 537973.8.peg.1723 and 537973.8.peg.181 and 537973.8.peg.182 and 537973.8.peg.1821 and 537973.8.peg.1824 and 537973.8.peg.1913 and 537973.8.peg.1946 and 537973.8.peg.1947 and 537973.8.peg.1958 and 537973.8.peg.1960 and 537973.8.peg.1961 and 537973.8.peg.1962 and 537973.8.peg.1966 and 537973.8.peg.1967 and 537973.8.peg.1968 and 537973.8.peg.1969 and 537973.8.peg.1970 and 537973.8.peg.1971 and 537973.8.peg.1972 and 537973.8.peg.1973 and 537973.8.peg.1974 and 537973.8.peg.1975 and 537973.8.peg.1976 and 537973.8.peg.1977 and 537973.8.peg.1978 and 537973.8.peg.1979 and 537973.8.peg.1980 and 537973.8.peg.1981 and 537973.8.peg.1982 and 537973.8.peg.1983 and 537973.8.peg.1984 and 537973.8.peg.1985 and 537973.8.peg.1986 and 537973.8.peg.1991 and 537973.8.peg.1992 and 537973.8.peg.2030 and 537973.8.peg.21 and 537973.8.peg.223 and 537973.8.peg.2275 and 537973.8.peg.2276 and 537973.8.peg.2282 and 537973.8.peg.2295 and 537973.8.peg.254 and 537973.8.peg.260 and 537973.8.peg.2713 and 537973.8.peg.423 and 537973.8.peg.424 and 537973.8.peg.425 and 537973.8.peg.516 and 537973.8.peg.520 and 537973.8.peg.539 and 537973.8.peg.603 and 537973.8.peg.652 and 537973.8.peg.659 and 537973.8.peg.678 and 537973.8.peg.680 and 537973.8.peg.704 and 537973.8.peg.705 and 537973.8.peg.728 and 537973.8.peg.729 and 537973.8.peg.734 and 537973.8.peg.760 and 537973.8.peg.962 and 537973.8.peg.969 | -
rtranscription: RNA transcription | -> RNA transcription | cytosol | - | 537973.8.peg.1036 and 537973.8.peg.1143 and 537973.8.peg.129 and 537973.8.peg.130 and 537973.8.peg.1647 and 537973.8.peg.1648 and 537973.8.peg.1959 and 537973.8.peg.1995 and 537973.8.peg.1996 and 537973.8.peg.517 and 537973.8.peg.526 and 537973.8.peg.607 and 537973.8.peg.972 | -
Boundary reactions, cytosol, leaves the system: Hydroquinone.
Boundary reactions, cytosol, both ways: 4,5-dihydroxy-2,3-pentanedione; Produced biomass.
Boundary reactions, extracellular space, both ways: 2-Dehydro-3-deoxy-D-gluconate; L-cysteate(1-); acetate; acetaldehyde; D-alanine; L-alanine; L-alanyl-L-aspartate; L-alanyl-L-glutamine; L-alanyl-L-glutamate; L-alanylglycine; L-alanyl-L-histidine; L-alanyl-L-leucine; L-alanyl-L-threonine; L-arabinose; Arbutin; L-argininium(1+); Arsenobetaine; L-asparagine; arsenite; arsenate; L-aspartate(1-); Biotin; butanesulfonate; calcium(2+); Cadmium; cellobiose; L-cysteinylglycine; Choline; Choline sulfate; Chloride; carbon dioxide; Co2+; L-Carnitine; crotonobetaine; Cu2+; L-cysteine; Dextrin; 2-deoxy-D-ribose; ethanesulfonate; ethanol; Fe2+; Fe3+; Folate; Formate; D-Fructose; D-Galactose; galactitol; gamma-butyrobetaine; D-glucose; D-gluconate; L-glutamine; L-glutamate(1-); Glycine; Glycyl-L-asparagine; Glycyl-L-aspartate; glycine betaine; Glycerol; Glycerol 3-phosphate; Gly-Cys; Glycyl-L-glutamine; Glycyl-L-glutamate; Glycylleucine; Glycyl-L-methionine; Glycylphenylalanine; Glycylproline; Glycyl-L-tyrosine; proton; Water; hexanesulfonate; Hg2+; L-histidine; L-isoleucine; myo-inositol; Isethionic acid; potassium; (R)-lactate; (S)-lactate; Lactose; L-leucine; L-lysinium(1+); (S)-malate(2-); Maltose; Maltohexaose; maltotriose; D-Mannose; Melibiose; D-Methionine; L-methionine; L-methionyl-L-alanine; L-methionine-R-sulfoxide; L-Methionine Sulfoxide; magnesium; Mn2+; D-Mannitol; 3-(n-Morpholino)Propanesulfonic Acid; methanesulfonate; Sodium; Nicotinate; Nicotinamide; Ammonium; Nitrate; O2; Lead; L-phenylalanine; hydrogenphosphate; (R)-Pantothenate; L-proline; Putrescine; Pyridoxal; D-ribose; Riboflavin; Salicin; D-glucitol; D-serine; L-serine; sulfate; Spermidine; Succinate; Sucrose; sulfoacetate; Taurine; Thiamin; L-threonine; Trehalose; L-tryptophan; L-tyrosine; uracil; Urea; L-valine; Xanthine; Zinc.